AGORA2 Staphylococcus aureus subsp aureus 21331: Butanoate metabolism
Organism: Staphylococcus aureus subsp aureus 21331
4 reactions and 5 genes.

1. acetolactate decarboxylase (ACLDC), EC 4.1.1.5
   (S)-2-Acetolactate + H+ -> (R)-Acetoin + CO2  (cytosol)
   Genes: SA21331_RS08485 or SA21331_RS16085

2. acetoin dehydrogenase complex (ACTNDH), EC 2.3.1.190
   (R)-Acetoin + CoA + NAD+ <-> Acetaldehyde + Acetyl-CoA + H+ + NADH  (cytosol)

3. R R butanediol dehydrogenase (BTDD_RR), EC 1.1.1.4
   R R 2 3 Butanediol + NAD+ <-> (R)-Acetoin + H+ + NADH  (cytosol)
   Genes: SA21331_RS12135

4. acyl-CoA dehydrogenase (butanoyl-CoA) (ACOAD1), EC 1.3.8.1
   crotonoyl-CoA(4-) + H+ + NADH <-> Butanoyl-CoA + NAD+  (cytosol)
   Genes: SA21331_RS11130 or SA21331_RS11895

Genes: SA21331_RS08485, SA21331_RS16085, SA21331_RS11130, SA21331_RS11895, SA21331_RS12135